One subsystem of ModelinRefCondition_sqdg183_6_9_12_c (bgoli/cbmpy-dev), a genome-scale metabolic model of an organism or community that the file does not name: 3 reactions.
The model file names no subsystems; reactions are grouped by the subsystem or pathway that their identifiers have in BiGG, VMH, KEGG or MetaCyc, so a group may be only a fragment of its pathway.

1. acid phosphatase (FMN), EC 3.1.3.102, 3.1.3.2
   H2O + FMN → Phosphate + Riboflavin  (cytosol)

2. GTP cyclohydrolase II
   3 H2O + GTP → 2 H+ + Diphosphate + Formate + 2,5-Diamino-6-hydroxy-4-(5'-phosphoribosylamino)-pyrimidine  (cytosol)

3. diaminohydroxyphosphoribosylaminopyrimidine deaminase
   H+ + H2O + 2,5-Diamino-6-hydroxy-4-(5'-phosphoribosylamino)-pyrimidine → Ammonium + 5-Amino-6-(5'-phosphoribosylamino)uracil  (cytosol)

Subsystem: Riboflavin metabolism